One subsystem of Path2Models BMID000000141066, a genome-scale metabolic model of Rickettsia felis (strain ATCC VR-1525 / URRWXCal2): 1 reaction and 1 gene.
The model assigns no subsystems; reactions are grouped by the KEGG pathway of their KEGG reaction, so a group may be only a fragment of its pathway. Arrows are two-way because the pipeline did not curate directions.

1. dTDP-6-deoxy-L-talose:NADP+ 4-oxidoreductase, EC 1.1.1.133, 1.1.1.134
   H(+) + dTDP-4-dehydro-6-deoxy-L-mannose(2-) + NADPH ⇌ NADP(+) + dTDP-6-deoxy-beta-L-mannose  (intracellular)
   Genes: RF_0538
   KEGG R02776, R02777

Subsystem: Polyketide sugar unit biosynthesis